# Cardiolipin Biosynthesis CL(a-13:0/14:0/a-17:0/i-24:0) (SMP0230732)

Organism: Homo sapiens
Category: Metabolite Pathway / Metabolic

## Description
Cardiolipin (CL) is an important component of the inner mitochondrial membrane where it constitutes about 20% of the total lipid composition. It is essential for the optimal function of numerous enzymes that are involved in mitochondrial energy metabolism (Wikipedia). Cardiolipin biosynthesis occurs mainly in the mitochondria, but there also exists an alternative synthesis route for CDP-diacylglycerol that takes place in the endoplasmic reticulum. This second route may supplement this pathway. All membrane-localized enzymes are coloured dark green in the image. First, dihydroxyacetone phosphate (or glycerone phosphate) from glycolysis is used by the cytosolic enzyme glycerol-3-phosphate dehydrogenase [NAD(+)] to synthesize sn-glycerol 3-phosphate. Second, the mitochondrial outer membrane enzyme glycerol-3-phosphate acyltransferase esterifies an acyl-group to the sn-1 position of sn-glycerol 3-phosphate to form 1-acyl-sn-glycerol 3-phosphate (lysophosphatidic acid or LPA). Third, the enzyme 1-acyl-sn-glycerol-3-phosphate acyltransferase converts LPA into phosphatidic acid (PA or 1,2-diacyl-sn-glycerol 3-phosphate) by esterifying an acyl-group to the sn-2 position of the glycerol backbone. PA is then transferred to the inner mitochondrial membrane to continue cardiolipin synthesis. Fourth, magnesium-dependent phosphatidate cytidylyltransferase catalyzes the conversion of PA into CDP-diacylglycerol. Fifth, CDP-diacylglycerol--glycerol-3-phosphate 3-phosphatidyltransferase synthesizes phosphatidylglycerophosphate (PGP). Sixth, phosphatidylglycerophosphatase and protein-tyrosine phosphatase dephosphorylates PGP to form phosphatidylglycerol (PG). Last, cardiolipin synthase catalyzes the synthesis of cardiolipin by transferring a phosphatidyl group from a second CDP-diacylglycerol to PG. It requires a divalent metal cation cofactor.

## Reactions among these elements
1. Dihydroxyacetone phosphate + NADH => Glycerol 3-phosphate + NAD; catalysed by Glycerol-3-phosphate dehydrogenase [NAD(+)], cytoplasmic (GPD1)
2. Anteisotridecanoyl-CoA + Glycerol 3-phosphate => Coenzyme A + LysoPA(a-13:0/0:0); catalysed by Glycerol-3-phosphate acyltransferase (GPAM)

## Proteins
Glycerol-3-phosphate dehydrogenase [NAD(+)], cytoplasmic (GPD1, P21695); 1-Acyl-sn-glycerol-3-phosphate acyltransferase epsilon (AGPAT5, Q9NUQ2); Phosphatidate cytidylyltransferase 2 (CDS2, O95674); CDP-diacylglycerol--glycerol-3-phosphate 3-phosphatidyltransferase, mitochondrial (PGS1, Q32NB8); Phosphatidylglycerophosphatase and protein-tyrosine phosphatase 1 (PTPMT1, Q8WUK0); Cardiolipin synthase (CRLS1, Q9UJA2); Glycerol-3-phosphate acyltransferase

## Genes in the diagram
GPAM

## Metabolites
Anteisotridecanoyl-CoA; CDP-DG(a-17:0/i-24:0); Coenzyme A; Cytidine monophosphate; Cytidine triphosphate; Dihydroxyacetone phosphate; Glycerol 3-phosphate; Hydrogen Ion; LysoPA(a-13:0/0:0); NAD; NADH; PG(16:0/16:0); Phosphate; Pyrophosphate; Tetradecanoyl-CoA ; Water

## References
PMID 16678169, PMID 21173190, PMID 22409430, PMID 16460752, PMID 24549054, PMID 7772607, PMID 14702039, PMID 17974005